SRR9219888.asm1 (Gibbons-Lab/2021_microbiome_course_data): Glycerophospholipid metabolism (part 2 of 2)
Organism: an organism or community that the file does not name
161 reactions and 29 genes.
The model file names no subsystems; reactions are grouped by the subsystem or pathway that their identifiers have in BiGG, VMH, KEGG or MetaCyc, so a group may be only a fragment of its pathway.

83. Lysophospholipase L2 (2-acylglycerophosphoglycerol, n-C16:1) (LPLIPAL2G161)
   2-Acyl-sn-glycero-3-phosphoglycerol (n-C16:1) + H2O => Glycerophosphoglycerol + H+ + Hexadecenoate (n-C16:1)  (cytosol)
   Genes: k141_100_57

84. Phosphatidylglycerol phosphate phosphatase (periplasm, n-C14:0) (PGPP120pp), EC 3.1.3.27
   H2O + Phosphatidylglycerophosphate (didodecanoyl, n-C12:0) => Phosphatidylglycerol (didodecanoyl, n-C12:0) + Phosphate  (periplasm)
   Genes: k141_293_24 or k141_96_29

85. Cardiolipin synthase (periplasmic, n-C12:0) (CLPNS120pp)
   2 Phosphatidylglycerol (didodecanoyl, n-C12:0) <=> Cardiolipin (tetradodecanoyl, n-C12:0) + Glycerol  (periplasm)
   Genes: k141_155_4 or k141_225_92 or k141_265_98

86. Cardiolipin hydrolase (periplasm, n-C12:0) (CLPNH120pp)
   Cardiolipin (tetradodecanoyl, n-C12:0) + H2O => H+ + 1,2-didodecanoyl-sn-glycerol 3-phosphate + Phosphatidylglycerol (didodecanoyl, n-C12:0)  (periplasm)

87. Phospholipase A1 (phosphatidate, n-C12:0) (periplasm) (PLIPA1A120pp), EC 3.1.1.32
   H2O + 1,2-didodecanoyl-sn-glycerol 3-phosphate => 2-dodecanoyl-sn-glycerol 3-phosphate + Dodecanoate (n-C12:0)  (periplasm)
   Genes: k141_100_53

88. Phospholipase A2 (phosphatidate, n-C12:0) (periplasm) (PLIPA2A120pp), EC 3.1.1.4
   H2O + 1,2-didodecanoyl-sn-glycerol 3-phosphate => 1-dodecanoyl-sn-glycerol 3-phosphate + Dodecanoate (n-C12:0) + H+  (periplasm)
   Genes: k141_100_53

89. Lysophospholipase L1 (2-acylglycerophosphotidate, n-C12:0) (periplasm) (LPLIPAL1A120pp), EC 3.1.1.5
   1-dodecanoyl-sn-glycerol 3-phosphate + H2O => Dodecanoate (n-C12:0) + Glycerol 3-phosphate + H+  (periplasm)
   Genes: k141_273_14

90. Phospholipase A1 (phosphatidylglycerol, n-C12:0) (periplasm) (PLIPA1G120pp)
   H2O + Phosphatidylglycerol (didodecanoyl, n-C12:0) => 2-Acyl-sn-glycero-3-phosphoglycerol (n-C12:0) + Dodecanoate (n-C12:0) + H+  (periplasm)
   Genes: k141_100_53

91. Phospholipase A2 (phosphatidylglycerol, n-C12:0) (periplasm) (PLIPA2G120pp)
   H2O + Phosphatidylglycerol (didodecanoyl, n-C12:0) => 1-Acyl-sn-glycero-3-phosphoglycerol (n-C12:0) + Dodecanoate (n-C12:0) + H+  (periplasm)
   Genes: k141_100_53

92. Lysophospholipase L1 (2-acylglycerophosphoglycerol, n-C12:0) (periplasm) (LPLIPAL1G120pp)
   1-Acyl-sn-glycero-3-phosphoglycerol (n-C12:0) + H2O => Dodecanoate (n-C12:0) + Glycerophosphoglycerol + H+  (periplasm)
   Genes: k141_273_14

93. Glycerophosphodiester phosphodiesterase (Glycerophosphoglycerol) (GPDDA4pp), EC 3.1.4.46
   Glycerophosphoglycerol + H2O => Glycerol 3-phosphate + Glycerol + H+  (periplasm)
   Genes: k141_128_53

94. Cardiolipin synthase (periplasmic, n-C14:0) (CLPNS140pp)
   2 Phosphatidylglycerol (ditetradecanoyl, n-C14:0) <=> Cardiolipin (tetratetradecanoyl, n-C14:0) + Glycerol  (periplasm)
   Genes: k141_155_4 or k141_225_92 or k141_265_98

95. Cardiolipin hydrolase (periplasm, n-C14:0) (CLPNH140pp)
   Cardiolipin (tetratetradecanoyl, n-C14:0) + H2O => H+ + 1,2-ditetradecanoyl-sn-glycerol 3-phosphate + Phosphatidylglycerol (ditetradecanoyl, n-C14:0)  (periplasm)

96. Phosphatidate phosphatase (periplasmic, n-C14:0) (PAPA140pp)
   H2O + 1,2-ditetradecanoyl-sn-glycerol 3-phosphate => 1,2-Diacyl-sn-glycerol (ditetradecanoyl, n-C14:0) + Phosphate  (periplasm)
   Genes: k141_293_24

97. Phospholipase A1 (phosphatidylglycerol, n-C14:0) (periplasm) (PLIPA1G140pp)
   H2O + Phosphatidylglycerol (ditetradecanoyl, n-C14:0) => 2-Acyl-sn-glycero-3-phosphoglycerol (n-C14:0) + H+ + Tetradecanoate (n-C14:0)  (periplasm)
   Genes: k141_100_53

98. Cardiolipin synthase (periplasmic, n-C14:1) (CLPNS141pp)
   2 Phosphatidylglycerol (ditetradec-7-enoyl, n-C14:1) <=> Cardiolipin (tetratetradec-7-enoyl, n-C14:1) + Glycerol  (periplasm)
   Genes: k141_155_4 or k141_225_92 or k141_265_98

99. Cardiolipin hydrolase (periplasm, n-C14:1) (CLPNH141pp)
   Cardiolipin (tetratetradec-7-enoyl, n-C14:1) + H2O => H+ + 1,2-ditetradec-7-enoyl-sn-glycerol 3-phosphate + Phosphatidylglycerol (ditetradec-7-enoyl, n-C14:1)  (periplasm)

100. Phospholipase A1 (phosphatidate, n-C14:1) (periplasm) (PLIPA1A141pp), EC 3.1.1.32
   H2O + 1,2-ditetradec-7-enoyl-sn-glycerol 3-phosphate => 2-tetradec-7-enoyl-sn-glycerol 3-phosphate + Tetradecenoate (n-C14:1)  (periplasm)
   Genes: k141_100_53

101. Phospholipase A2 (phosphatidate, n-C14:1) (periplasm) (PLIPA2A141pp), EC 3.1.1.4
   H2O + 1,2-ditetradec-7-enoyl-sn-glycerol 3-phosphate => 1-tetradec-7-enoyl-sn-glycerol 3-phosphate + H+ + Tetradecenoate (n-C14:1)  (periplasm)
   Genes: k141_100_53

102. Lysophospholipase L1 (2-acylglycerophosphotidate, n-C14:1) (periplasm) (LPLIPAL1A141pp), EC 3.1.1.5
   1-tetradec-7-enoyl-sn-glycerol 3-phosphate + H2O => Glycerol 3-phosphate + H+ + Tetradecenoate (n-C14:1)  (periplasm)
   Genes: k141_273_14

103. Phospholipase A1 (phosphatidylglycerol, n-C14:1) (periplasm) (PLIPA1G141pp)
   H2O + Phosphatidylglycerol (ditetradec-7-enoyl, n-C14:1) => 2-Acyl-sn-glycero-3-phosphoglycerol (n-C14:1) + H+ + Tetradecenoate (n-C14:1)  (periplasm)
   Genes: k141_100_53

104. Phospholipase A2 (phosphatidylglycerol, n-C14:1) (periplasm) (PLIPA2G141pp)
   H2O + Phosphatidylglycerol (ditetradec-7-enoyl, n-C14:1) => 1-Acyl-sn-glycero-3-phosphoglycerol (n-C14:1) + H+ + Tetradecenoate (n-C14:1)  (periplasm)
   Genes: k141_100_53

105. Lysophospholipase L1 (2-acylglycerophosphoglycerol, n-C14:1) (periplasm) (LPLIPAL1G141pp)
   1-Acyl-sn-glycero-3-phosphoglycerol (n-C14:1) + H2O => Glycerophosphoglycerol + H+ + Tetradecenoate (n-C14:1)  (periplasm)
   Genes: k141_273_14

106. Cardiolipin synthase (periplasmic, n-C16:0) (CLPNS160pp)
   2 Phosphatidylglycerol (dihexadecanoyl, n-C16:0) <=> Cardiolipin (tetrahexadecanoyl, n-C16:0) + Glycerol  (periplasm)
   Genes: k141_155_4 or k141_225_92 or k141_265_98

107. Cardiolipin hydrolase (periplasm, n-C16:0) (CLPNH160pp)
   Cardiolipin (tetrahexadecanoyl, n-C16:0) + H2O => H+ + 1,2-dihexadecanoyl-sn-glycerol 3-phosphate + Phosphatidylglycerol (dihexadecanoyl, n-C16:0)  (periplasm)

108. Phosphatidate phosphatase (periplasmic, n-C16:0) (PAPA160pp), EC 3.1.3.4
   H2O + 1,2-dihexadecanoyl-sn-glycerol 3-phosphate => 1,2-Diacyl-sn-glycerol (dihexadecanoyl, n-C16:0) + Phosphate  (periplasm)
   Genes: k141_293_24

109. Phospholipase A1 (phosphatidylglycerol, n-C16:0) (periplasm) (PLIPA1G160pp)
   H2O + Phosphatidylglycerol (dihexadecanoyl, n-C16:0) => 2-Acyl-sn-glycero-3-phosphoglycerol (n-C16:0) + H+ + Hexadecanoate (n-C16:0)  (periplasm)
   Genes: k141_100_53

110. Cardiolipin synthase (periplasmic, n-C16:1) (CLPNS161pp)
   2 Phosphatidylglycerol (dihexadec-9-enoyl, n-C16:1) <=> Cardiolipin (tetrahexadec-9-enoyl, n-C16:1) + Glycerol  (periplasm)
   Genes: k141_155_4 or k141_225_92 or k141_265_98

111. Cardiolipin hydrolase (periplasm, n-C16:1) (CLPNH161pp)
   Cardiolipin (tetrahexadec-9-enoyl, n-C16:1) + H2O => H+ + 1,2-dihexadec-9-enoyl-sn-glycerol 3-phosphate + Phosphatidylglycerol (dihexadec-9-enoyl, n-C16:1)  (periplasm)

112. Phospholipase A1 (phosphatidate, n-C16:1) (periplasm) (PLIPA1A161pp)
   H2O + 1,2-dihexadec-9-enoyl-sn-glycerol 3-phosphate => 2-hexadec-9-enoyl-sn-glycerol 3-phosphate + Hexadecenoate (n-C16:1)  (periplasm)
   Genes: k141_100_53

113. Phospholipase A2 (phosphatidate, n-C16:1) (periplasm) (PLIPA2A161pp)
   H2O + 1,2-dihexadec-9-enoyl-sn-glycerol 3-phosphate => 1-hexadec-9-enoyl-sn-glycerol 3-phosphate + H+ + Hexadecenoate (n-C16:1)  (periplasm)
   Genes: k141_100_53

114. Lysophospholipase L1 (2-acylglycerophosphotidate, n-C16:1) (periplasm) (LPLIPAL1A161pp)
   1-hexadec-9-enoyl-sn-glycerol 3-phosphate + H2O => Glycerol 3-phosphate + H+ + Hexadecenoate (n-C16:1)  (periplasm)
   Genes: k141_273_14

115. Phospholipase A1 (phosphatidylglycerol, n-C16:1) (periplasm) (PLIPA1G161pp)
   H2O + Phosphatidylglycerol (dihexadec-9-enoyl, n-C16:1) => 2-Acyl-sn-glycero-3-phosphoglycerol (n-C16:1) + H+ + Hexadecenoate (n-C16:1)  (periplasm)
   Genes: k141_100_53

116. Phospholipase A2 (phosphatidylglycerol, n-C16:1) (periplasm) (PLIPA2G161pp)
   H2O + Phosphatidylglycerol (dihexadec-9-enoyl, n-C16:1) => 1-Acyl-sn-glycero-3-phosphoglycerol (n-C16:1) + H+ + Hexadecenoate (n-C16:1)  (periplasm)
   Genes: k141_100_53

117. Lysophospholipase L1 (2-acylglycerophosphoglycerol, n-C16:1) (periplasm) (LPLIPAL1G161pp)
   1-Acyl-sn-glycero-3-phosphoglycerol (n-C16:1) + H2O => Glycerophosphoglycerol + H+ + Hexadecenoate (n-C16:1)  (periplasm)
   Genes: k141_273_14

118. Cardiolipin synthase (periplasmic, n-C18:0) (CLPNS180pp)
   2 Phosphatidylglycerol (dioctadecanoyl, n-C18:0) <=> Cardiolipin (tetraoctadecanoyl, n-C18:0) + Glycerol  (periplasm)
   Genes: k141_155_4 or k141_225_92 or k141_265_98

119. Cardiolipin hydrolase (periplasm, n-C18:0) (CLPNH180pp)
   Cardiolipin (tetraoctadecanoyl, n-C18:0) + H2O => H+ + 1,2-dioctadecanoyl-sn-glycerol 3-phosphate + Phosphatidylglycerol (dioctadecanoyl, n-C18:0)  (periplasm)

120. Phosphatidate phosphatase (periplasmic, n-C18:0) (PAPA180pp)
   H2O + 1,2-dioctadecanoyl-sn-glycerol 3-phosphate => 1,2-Diacyl-sn-glycerol (dioctadecanoyl, n-C18:0) + Phosphate  (periplasm)
   Genes: k141_293_24

121. Phospholipase A1 (phosphatidylglycerol, n-C18:0) (periplasm) (PLIPA1G180pp)
   H2O + Phosphatidylglycerol (dioctadecanoyl, n-C18:0) => 2-Acyl-sn-glycero-3-phosphoglycerol (n-C18:0) + H+ + Octadecanoate (n-C18:0)  (periplasm)
   Genes: k141_100_53

122. Cardiolipin synthase (periplasmic, n-C18:1) (CLPNS181pp)
   2 Phosphatidylglycerol (dioctadec-11-enoyl, n-C18:1) <=> Cardiolipin (tetraoctadec-11-enoyl, n-C18:1) + Glycerol  (periplasm)
   Genes: k141_155_4 or k141_225_92 or k141_265_98

123. Cardiolipin hydrolase (periplasm, n-C18:1) (CLPNH181pp)
   Cardiolipin (tetraoctadec-11-enoyl, n-C18:1) + H2O => H+ + 1,2-dioctadec-11-enoyl-sn-glycerol 3-phosphate + Phosphatidylglycerol (dioctadec-11-enoyl, n-C18:1)  (periplasm)

124. Phosphatidate phosphatase (periplasmic, n-C18:1) (PAPA181pp)
   H2O + 1,2-dioctadec-11-enoyl-sn-glycerol 3-phosphate => 1,2-Diacyl-sn-glycerol (dioctadec-11-enoyl, n-C18:1) + Phosphate  (periplasm)
   Genes: k141_293_24

125. Phospholipase A1 (phosphatidylglycerol, n-C18:1) (periplasm) (PLIPA1G181pp)
   H2O + Phosphatidylglycerol (dioctadec-11-enoyl, n-C18:1) => 2-Acyl-sn-glycero-3-phosphoglycerol (n-C18:1) + H+ + Octadecenoate (n-C18:1)  (periplasm)
   Genes: k141_100_53

126. Phosphatidylglycerol phosphate phosphatase (periplasm, n-C14:0) (PGPP140pp)
   H2O + Phosphatidylglycerophosphate (ditetradecanoyl, n-C14:0) => Phosphatidylglycerol (ditetradecanoyl, n-C14:0) + Phosphate  (periplasm)
   Genes: k141_293_24 or k141_96_29

127. Phosphatidylglycerol phosphate phosphatase (periplasm, n-C14:1) (PGPP141pp)
   H2O + Phosphatidylglycerophosphate (ditetradec-7-enoyl, n-C14:1) => Phosphatidylglycerol (ditetradec-7-enoyl, n-C14:1) + Phosphate  (periplasm)
   Genes: k141_293_24 or k141_96_29

128. Phosphatidylglycerol phosphate phosphatase (periplasm, n-C16:0) (PGPP160pp), EC 3.1.3.27
   H2O + Phosphatidylglycerophosphate (dihexadecanoyl, n-C16:0) => Phosphatidylglycerol (dihexadecanoyl, n-C16:0) + Phosphate  (periplasm)
   Genes: k141_293_24 or k141_96_29

129. Phosphatidylglycerol phosphate phosphatase (periplasm, n-C16:1) (PGPP161pp), EC 3.1.3.27
   H2O + Phosphatidylglycerophosphate (dihexadec-9-enoyl, n-C16:1) => Phosphatidylglycerol (dihexadec-9-enoyl, n-C16:1) + Phosphate  (periplasm)
   Genes: k141_293_24 or k141_96_29

130. Phosphatidylglycerol phosphate phosphatase (periplasm, n-C18:0) (PGPP180pp), EC 3.1.3.27
   H2O + Phosphatidylglycerophosphate (dioctadecanoyl, n-C18:0) => Phosphatidylglycerol (dioctadecanoyl, n-C18:0) + Phosphate  (periplasm)
   Genes: k141_293_24 or k141_96_29

131. Phosphatidylglycerol phosphate phosphatase (periplasm, n-C18:1) (PGPP181pp), EC 3.1.3.27
   H2O + Phosphatidylglycerophosphate (dioctadec-11-enoyl, n-C18:1) => Phosphatidylglycerol (dioctadec-11-enoyl, n-C18:1) + Phosphate  (periplasm)
   Genes: k141_293_24 or k141_96_29

132. Phospholipase A1 (phosphatidylethanolamine, n-C12:0) (periplasm) (PLIPA1E120pp)
   H2O + Phosphatidylethanolamine (didodecanoyl, n-C12:0) => 2-Acyl-sn-glycero-3-phosphoethanolamine (n-C12:0) + Dodecanoate (n-C12:0) + H+  (periplasm)
   Genes: k141_100_53

133. Phospholipase A1 (phosphatidylethanolamine, n-C14:0) (periplasm) (PLIPA1E140pp)
   H2O + Phosphatidylethanolamine (ditetradecanoyl, n-C14:0) => 2-Acyl-sn-glycero-3-phosphoethanolamine (n-C14:0) + H+ + Tetradecanoate (n-C14:0)  (periplasm)
   Genes: k141_100_53

134. Phospholipase A1 (phosphatidylethanolamine, n-C14:1) (periplasm) (PLIPA1E141pp)
   H2O + Phosphatidylethanolamine (ditetradec-7-enoyl, n-C14:1) => 2-Acyl-sn-glycero-3-phosphoethanolamine (n-C14:1) + H+ + Tetradecenoate (n-C14:1)  (periplasm)
   Genes: k141_100_53

135. Phospholipase A1 (phosphatidylethanolamine, n-C16:0) (periplasm) (PLIPA1E160pp), EC 3.1.1.32
   H2O + Phosphatidylethanolamine (dihexadecanoyl, n-C16:0) => 2-Acyl-sn-glycero-3-phosphoethanolamine (n-C16:0) + H+ + Hexadecanoate (n-C16:0)  (periplasm)
   Genes: k141_100_53

136. Phospholipase A1 (phosphatidylethanolamine, n-C16:1) (periplasm) (PLIPA1E161pp)
   H2O + Phosphatidylethanolamine (dihexadec-9enoyl, n-C16:1) => 2-Acyl-sn-glycero-3-phosphoethanolamine (n-C16:1) + H+ + Hexadecenoate (n-C16:1)  (periplasm)
   Genes: k141_100_53

137. Phospholipase A1 (phosphatidylethanolamine, n-C18:0) (periplasm) (PLIPA1E180pp), EC 3.1.1.32
   H2O + Phosphatidylethanolamine (dioctadecanoyl, n-C18:0) => 2-Acyl-sn-glycero-3-phosphoethanolamine (n-C18:0) + H+ + Octadecanoate (n-C18:0)  (periplasm)
   Genes: k141_100_53

138. Phospholipase A1 (phosphatidylethanolamine, n-C18:1) (periplasm) (PLIPA1E181pp)
   H2O + Phosphatidylethanolamine (dioctadec-11-enoyl, n-C18:1) => 2-Acyl-sn-glycero-3-phosphoethanolamine (n-C18:1) + H+ + Octadecenoate (n-C18:1)  (periplasm)
   Genes: k141_100_53

139. Phospholipase A2 (phosphatidylethanolamine, n-C12:0) (periplasm) (PLIPA2E120pp)
   H2O + Phosphatidylethanolamine (didodecanoyl, n-C12:0) => 1-Acyl-sn-glycero-3-phosphoethanolamine (n-C12:0) + Dodecanoate (n-C12:0) + H+  (periplasm)
   Genes: k141_100_53

140. Lysophospholipase L1 (2-acylglycerophosphoethanolamine, n-C12:0) (periplasm) (LPLIPAL1E120pp)
   1-Acyl-sn-glycero-3-phosphoethanolamine (n-C12:0) + H2O => Dodecanoate (n-C12:0) + Sn-Glycero-3-phosphoethanolamine + H+  (periplasm)
   Genes: k141_273_14

141. Glycerophosphodiester phosphodiesterase (Glycerophosphoethanolamine) (GPDDA2pp), EC 3.1.4.2, 3.1.4.46
   Sn-Glycero-3-phosphoethanolamine + H2O => Ethanolamine + Glycerol 3-phosphate + H+  (periplasm)
   Genes: k141_128_53

142. Phospholipase A2 (phosphatidylethanolamine, n-C14:1) (periplasm) (PLIPA2E141pp)
   H2O + Phosphatidylethanolamine (ditetradec-7-enoyl, n-C14:1) => 1-Acyl-sn-glycero-3-phosphoethanolamine (n-C14:1) + H+ + Tetradecenoate (n-C14:1)  (periplasm)
   Genes: k141_100_53

143. Lysophospholipase L1 (2-acylglycerophosphoethanolamine, n-C14:1) (periplasm) (LPLIPAL1E141pp)
   1-Acyl-sn-glycero-3-phosphoethanolamine (n-C14:1) + H2O => Sn-Glycero-3-phosphoethanolamine + H+ + Tetradecenoate (n-C14:1)  (periplasm)
   Genes: k141_273_14

144. Phospholipase A2 (phosphatidylethanolamine, n-C16:1) (periplasm) (PLIPA2E161pp)
   H2O + Phosphatidylethanolamine (dihexadec-9enoyl, n-C16:1) => 1-Acyl-sn-glycero-3-phosphoethanolamine (n-C16:1) + H+ + Hexadecenoate (n-C16:1)  (periplasm)
   Genes: k141_100_53

145. Lysophospholipase L1 (2-acylglycerophosphoethanolamine, n-C16:1) (periplasm) (LPLIPAL1E161pp)
   1-Acyl-sn-glycero-3-phosphoethanolamine (n-C16:1) + H2O => Sn-Glycero-3-phosphoethanolamine + H+ + Hexadecenoate (n-C16:1)  (periplasm)
   Genes: k141_273_14

146. CDP-Diacylglycerol pyrophostatase (n-C14:0) (CDAPPA140), EC 3.6.1.26
   CDP-1,2-ditetradecanoylglycerol + H2O => CMP + 2 H+ + 1,2-ditetradecanoyl-sn-glycerol 3-phosphate  (cytosol)
   Genes: k141_20_20

147. CDP-diacylglycerol synthetase (n-C14:0) (DASYN140), EC 2.7.7.41
   CTP + H+ + 1,2-ditetradecanoyl-sn-glycerol 3-phosphate => CDP-1,2-ditetradecanoylglycerol + Diphosphate  (cytosol)
   Genes: k141_106_40 or k141_8_3

148. Phosphatidate phosphatase (n-C14:0) (PAPA140)
   H2O + 1,2-ditetradecanoyl-sn-glycerol 3-phosphate => 1,2-Diacyl-sn-glycerol (ditetradecanoyl, n-C14:0) + Phosphate  (cytosol)
   Genes: k141_293_24

149. Diacylglycerol kinase (n-C14:0) (DAGK140)
   1,2-Diacyl-sn-glycerol (ditetradecanoyl, n-C14:0) + ATP => ADP + H+ + 1,2-ditetradecanoyl-sn-glycerol 3-phosphate  (cytosol)
   Genes: k141_278_18

150. CDP-Diacylglycerol pyrophostatase (n-C16:0) (CDAPPA160), EC 3.6.1.26
   CDP-1,2-dihexadecanoylglycerol + H2O => CMP + 2 H+ + 1,2-dihexadecanoyl-sn-glycerol 3-phosphate  (cytosol)
   Genes: k141_20_20

151. CDP-diacylglycerol synthetase (n-C16:0) (DASYN160), EC 2.7.7.41
   CTP + H+ + 1,2-dihexadecanoyl-sn-glycerol 3-phosphate => CDP-1,2-dihexadecanoylglycerol + Diphosphate  (cytosol)
   Genes: k141_106_40 or k141_8_3

152. Phosphatidate phosphatase (n-C16:0) (PAPA160), EC 3.1.3.4
   H2O + 1,2-dihexadecanoyl-sn-glycerol 3-phosphate => 1,2-Diacyl-sn-glycerol (dihexadecanoyl, n-C16:0) + Phosphate  (cytosol)
   Genes: k141_293_24

153. Diacylglycerol kinase (n-C16:0) (DAGK160), EC 2.7.1.107
   1,2-Diacyl-sn-glycerol (dihexadecanoyl, n-C16:0) + ATP => ADP + H+ + 1,2-dihexadecanoyl-sn-glycerol 3-phosphate  (cytosol)
   Genes: k141_218_5 or k141_278_18

154. CDP-Diacylglycerol pyrophostatase (n-C18:0) (CDAPPA180), EC 3.6.1.26
   CDP-1,2-dioctadecanoylglycerol + H2O => CMP + 2 H+ + 1,2-dioctadecanoyl-sn-glycerol 3-phosphate  (cytosol)
   Genes: k141_20_20

155. CDP-diacylglycerol synthetase (n-C18:0) (DASYN180), EC 2.7.7.41
   CTP + H+ + 1,2-dioctadecanoyl-sn-glycerol 3-phosphate => CDP-1,2-dioctadecanoylglycerol + Diphosphate  (cytosol)
   Genes: k141_106_40 or k141_8_3

156. Phosphatidate phosphatase (n-C18:0) (PAPA180)
   H2O + 1,2-dioctadecanoyl-sn-glycerol 3-phosphate => 1,2-Diacyl-sn-glycerol (dioctadecanoyl, n-C18:0) + Phosphate  (cytosol)
   Genes: k141_293_24

157. Diacylglycerol kinase (n-C18:0) (DAGK180)
   1,2-Diacyl-sn-glycerol (dioctadecanoyl, n-C18:0) + ATP => ADP + H+ + 1,2-dioctadecanoyl-sn-glycerol 3-phosphate  (cytosol)
   Genes: k141_278_18

158. CDP-Diacylglycerol pyrophostatase (n-C18:1) (CDAPPA181), EC 3.6.1.26
   CDP-1,2-dioctadec-11-enoylglycerol + H2O => CMP + 2 H+ + 1,2-dioctadec-11-enoyl-sn-glycerol 3-phosphate  (cytosol)
   Genes: k141_20_20

159. CDP-diacylglycerol synthetase (n-C18:1) (DASYN181), EC 2.7.7.41
   CTP + H+ + 1,2-dioctadec-11-enoyl-sn-glycerol 3-phosphate => CDP-1,2-dioctadec-11-enoylglycerol + Diphosphate  (cytosol)
   Genes: k141_106_40 or k141_8_3

160. Phosphatidate phosphatase (n-C18:1) (PAPA181)
   H2O + 1,2-dioctadec-11-enoyl-sn-glycerol 3-phosphate => 1,2-Diacyl-sn-glycerol (dioctadec-11-enoyl, n-C18:1) + Phosphate  (cytosol)
   Genes: k141_293_24

161. Diacylglycerol kinase (n-C18:1) (DAGK181)
   1,2-Diacyl-sn-glycerol (dioctadec-11-enoyl, n-C18:1) + ATP => ADP + H+ + 1,2-dioctadec-11-enoyl-sn-glycerol 3-phosphate  (cytosol)
   Genes: k141_278_18